Generated by homology with MetaCyc database (JunGeng/Microbiota-D3): anhydromuropeptides recycling I
Organism: an organism or community that the file does not name
6 reactions and 6 genes.

1. beta-N-acetylhexosaminidase;glcNAc-1,6-anhMurNAcaminidase (RXN0-5226), EC 3.2.1.52
   N-acetyl-beta-D-glucosamine-1,6-anhydro-N-acetyl-beta-D-muramate + H2O → 1,6-anhydro-N-acetyl-beta-muramate + N-acetyl-beta-D-glucosamine  (system)
   Genes: WP_005358340.1

2. phosphoglucosamine mutase (5.4.2.10-RXN), EC 5.4.2.10
   D-Glucosamine phosphate ⇌ alpha-D-glucosamine 1-phosphate  (system)
   Genes: WP_019662422.1

3. glucosamine-1-phosphate N-acetyltransferase;glucosamine-1-phosphate acetyltransferase (2.3.1.157-RXN), EC 2.3.1.157
   acetyl-CoA + alpha-D-glucosamine 1-phosphate → CoA + N-acetyl-alpha-D-glucosamine 1-phosphate + H+  (system)
   Genes: WP_005355762.1

4. UDP-N-acetylglucosamine pyrophosphorylase;N-acetylglucosamine-1-phosphate uridylyltransferase;N-acetylglucosamine-1-phosphate uridyltransferase;UDP-N-acetylglucosamine diphosphorylase (NAG1P-URIDYLTRANS-RXN), EC 2.7.7.23
   N-acetyl-alpha-D-glucosamine 1-phosphate + H+ + UTP → diphosphate + UDP-N-acetyl-alpha-D-glucosamine  (system)
   Genes: WP_005355762.1

5. UDP-N-acetylglucosamine 1-carboxyvinyltransferase;UDP-N-acetylglucosamine enolpyruvyl transferase (UDPNACETYLGLUCOSAMENOLPYRTRANS-RXN), EC 2.5.1.7
   phosphoenolpyruvate + UDP-N-acetyl-alpha-D-glucosamine → phosphate + UDP-N-acetyl-alpha-D-glucosamine-enolpyruvate  (system)
   Genes: WP_005354658.1 or WP_005357887.1

6. UDP-N-acetylenolpyruvylglucosamine reductase;UDP-N-acetylenolpyruvoylglucosamine reductase (UDPNACETYLMURAMATEDEHYDROG-RXN), EC 1.3.1.98
   NADPH + H+ + UDP-N-acetyl-alpha-D-glucosamine-enolpyruvate → NADP+ + UDP-N-acetyl-alpha-D-muramate  (system)
   Genes: WP_005356077.1

Genes: WP_005358340.1, WP_019662422.1, WP_005355762.1, WP_005356077.1, WP_005354658.1, WP_005357887.1